Path2Models BMID000000141963: Tyrosine metabolism
Organism: Aciduliprofundum boonei (strain DSM 19572 / T469)
6 reactions and 4 genes.
The model assigns no subsystems; reactions are grouped by the KEGG pathway of their KEGG reaction, so a group may be only a fragment of its pathway. Arrows are two-way because the pipeline did not curate directions.

reaction | equation | compartment | EC | gene rule | PMID
3,4-dihydroxyphenylethyleneglycol:NAD+ oxidoreductase | 3,4-dihydroxyphenylethyleneglycol + NAD(+) <-> H(+) + NADH(2-) + 3,4-dihydroxymandelaldehyde | intracellular | 1.1.1.1 | ABOO_RS01775 | -
3,4-Dihydroxy-L-phenylalanine carboxy-lyase | H(+) + L-dopa zwitterion <-> CO(2) + dopamine | intracellular | 4.1.1.25, 4.1.1.28 | mfnA | -
L-tyrosine carboxy-lyase (tyramine-forming) | H(+) + L-tyrosine zwitterion <-> CO(2) + tyramine | intracellular | 4.1.1.25, 4.1.1.28 | mfnA | -
L-tyrosine:2-oxoglutarate aminotransferase | 2-oxoglutarate + L-tyrosine zwitterion <-> 3-(4-hydroxyphenyl)pyruvate + L-glutamate | intracellular | 2.6.1.1, 2.6.1.5, 2.6.1.57, 2.6.1.9 | ABOO_RS02150 or ABOO_RS02940 | -
L-Tyrosine:oxygen oxidoreductase (deaminating) | H(+) + H2O + dioxygen + L-tyrosine zwitterion <-> H(+) + NH4(+) + 3-(4-hydroxyphenyl)pyruvate + hydrogen peroxide | intracellular | 1.4.3.2 | ABOO_RS02150 or ABOO_RS02940 | -
L-tyrosine:pyruvate aminotransferase | pyruvate + L-tyrosine zwitterion <-> 3-(4-hydroxyphenyl)pyruvate + L-alanine zwitterion | intracellular | 2.6.1.58 | ABOO_RS02150 or ABOO_RS02940 | -